Biosynthesis of secondary metabolites - Methanocaldococcus lauensis SG1 (part 2 of 2)
KEGG pathway mesa01110
Organism: Methanocaldococcus lauensis SG1 (Prokaryotes > Archaea > Methanobacteriota > Methanocaldococcus)
Derived from the reference map by orthology, which does not show that the pathway is active here.

Further reactions:
- 3-(O-Geranylgeranyl)-sn-glycerol 1-phosphate <=> 2,3-Bis-(O-geranylgeranyl)-sn-glycerol 1-phosphate. Geranylgeranyl diphosphate + 3-(O-Geranylgeranyl)-sn-glycerol 1-phosphate <=> Diphosphate + 2,3-Bis-(O-geranylgeranyl)-sn-glycerol 1-phosphate (R04520, EC 2.5.1.42). Catalysed by geranylgeranylglycerol-phosphate geranylgeranyltransferase: MLASG1_1175.
- 2,3-Bis-(O-geranylgeranyl)-sn-glycerol 1-phosphate <=> CDP-2,3-bis-(O-geranylgeranyl)-sn-glycerol. CTP + 2,3-Bis-(O-geranylgeranyl)-sn-glycerol 1-phosphate <=> Diphosphate + CDP-2,3-bis-(O-geranylgeranyl)-sn-glycerol (R08966, EC 2.7.7.67). Catalysed by CDP-2,3-bis-(O-geranylgeranyl)-sn-glycerol synthase: carS (MLASG1_0023).
- CDP-2,3-bis-(O-geranylgeranyl)-sn-glycerol <=> 2,3-Bis-(O-geranylgeranyl)-sn-glycero-1-phospho-L-serine. CDP-2,3-bis-(O-geranylgeranyl)-sn-glycerol + L-Serine <=> CMP + 2,3-Bis-(O-geranylgeranyl)-sn-glycero-1-phospho-L-serine (R10255, EC 2.7.8.38). Catalysed by archaetidylserine synthase: pssA (MLASG1_1245).
- 2,3-Bis-(O-geranylgeranyl)-sn-glycerol 1-phosphate <=> 2,3-Bis-(O-phytanyl)-sn-glycerol 1-phosphate. 2,3-Bis-(O-phytanyl)-sn-glycerol 1-phosphate + 8 NAD+ <=> 2,3-Bis-(O-geranylgeranyl)-sn-glycerol 1-phosphate + 8 NADH + 8 H+ (R10325, EC 1.3.1.101). Catalysed by digeranylgeranylglycerophospholipid reductase: MLASG1_0156.
- 2,3-Bis-(O-geranylgeranyl)-sn-glycerol 1-phosphate <=> 2,3-Bis-(O-phytanyl)-sn-glycerol 1-phosphate. 2,3-Bis-(O-phytanyl)-sn-glycerol 1-phosphate + 8 NADP+ <=> 2,3-Bis-(O-geranylgeranyl)-sn-glycerol 1-phosphate + 8 NADPH + 8 H+ (R10326, EC 1.3.1.101). Catalysed by digeranylgeranylglycerophospholipid reductase: MLASG1_0156.
- 2,3-Bis-(O-geranylgeranyl)-sn-glycerol 1-phosphate <=> 2,3-Bis-(O-phytanyl)-sn-glycerol 1-phosphate. 2,3-Bis-(O-phytanyl)-sn-glycerol 1-phosphate + Acceptor <=> 2,3-Bis-(O-geranylgeranyl)-sn-glycerol 1-phosphate + Reduced acceptor (R10331, EC 1.3.7.11). Catalysed by digeranylgeranylglycerophospholipid reductase: MLASG1_0156.
- Glycerone phosphate <=> sn-Glycerol 1-phosphate. sn-Glycerol 1-phosphate + NADP+ <=> Glycerone phosphate + NADPH + H+ (R05680, EC 1.1.1.261). Catalysed by glycerol-1-phosphate dehydrogenase [NAD(P)+]: egsA.
- Pyruvate <=> Phosphoenolpyruvate. ATP + Pyruvate + H2O <=> AMP + Phosphoenolpyruvate + Orthophosphate (R00199, EC 2.7.9.2). Catalysed by pyruvate, water dikinase: ppsA (MLASG1_1212).
- Pyruvate <=> Phosphoenolpyruvate. ATP + Pyruvate <=> ADP + Phosphoenolpyruvate (R00200, EC 2.7.1.40). Catalysed by pyruvate kinase: MLASG1_0798.
- Pyruvate <=> Acetyl-CoA. Pyruvate + CoA + NAD+ <=> Acetyl-CoA + CO2 + NADH + H+ (R00209, EC 1.2.1.104). Catalysed by dihydrolipoyl dehydrogenase: MLASG1_0109.
- Pyruvate <=> Acetyl-CoA. 2 Reduced ferredoxin + Acetyl-CoA + CO2 + 2 H+ <=> 2 Oxidized ferredoxin + Pyruvate + CoA (R01196, EC 1.2.7.1, 1.2.7.11). Catalysed by pyruvate ferredoxin oxidoreductase alpha subunit: porA (MLASG1_1042); pyruvate ferredoxin oxidoreductase beta subunit: porB (MLASG1_1041); pyruvate ferredoxin oxidoreductase delta subunit: porD (MLASG1_1043); pyruvate ferredoxin oxidoreductase gamma subunit: porC (MLASG1_1044); 2-oxoglutarate/2-oxoacid ferredoxin oxidoreductase subunit alpha: korA (MLASG1_1178); 2-oxoglutarate/2-oxoacid ferredoxin oxidoreductase subunit beta: korB (MLASG1_0152).
- 4-Coumarate <=> 4-Hydroxystyrene. 4-Coumarate <=> 4-Hydroxystyrene + CO2 (R02952, EC 4.1.1.102). Catalysed by flavin prenyltransferase: ubiX.
- L-Tyrosine <=> 3-(4-Hydroxyphenyl)pyruvate. L-Tyrosine + 2-Oxoglutarate <=> 3-(4-Hydroxyphenyl)pyruvate + L-Glutamate (R00734, EC 2.6.1.1, 2.6.1.9). Catalysed by aspartate aminotransferase: MLASG1_1025; histidinol-phosphate aminotransferase: hisC.
- L-Tyrosine <=> Tyramine. L-Tyrosine <=> Tyramine + CO2 (R00736, EC 4.1.1.25). Catalysed by tyrosine decarboxylase / aspartate 1-decarboxylase: mfnA.
- 2-Oxoglutarate <=> (R)-2-Hydroxybutane-1,2,4-tricarboxylate. Acetyl-CoA + H2O + 2-Oxoglutarate <=> (R)-2-Hydroxybutane-1,2,4-tricarboxylate + CoA (R00271, EC 2.3.3.14). Catalysed by methanogen homocitrate synthase: aksA (MLASG1_1291).
- (R)-2-Hydroxybutane-1,2,4-tricarboxylate <=> (Z)-But-1-ene-1,2,4-tricarboxylate. (R)-2-Hydroxybutane-1,2,4-tricarboxylate <=> (Z)-But-1-ene-1,2,4-tricarboxylate + H2O (R03444, EC 4.2.1.114). Catalysed by methanogen homoaconitase large subunit: hacA (MLASG1_0006); methanogen homoaconitase small subunit: hacB (MLASG1_1205).
- 2-Oxoglutarate <=> Succinyl-CoA. 2 Reduced ferredoxin + Succinyl-CoA + CO2 + 2 H+ <=> 2 Oxidized ferredoxin + 2-Oxoglutarate + CoA (R01197, EC 1.2.7.11, 1.2.7.3). Catalysed by 2-oxoglutarate/2-oxoacid ferredoxin oxidoreductase subunit alpha: korA; 2-oxoglutarate/2-oxoacid ferredoxin oxidoreductase subunit beta: korB; 2-oxoglutarate ferredoxin oxidoreductase subunit delta: MLASG1_1326; 2-oxoglutarate ferredoxin oxidoreductase subunit gamma: korC (MLASG1_0153).
- 2-Oxoglutarate <=> Succinyl-CoA. 2-Oxoglutarate + CoA + NAD+ <=> Succinyl-CoA + CO2 + NADH + H+ (R08549, EC 1.2.1.105). Catalysed by dihydrolipoyl dehydrogenase: MLASG1_0109.
- L-Glutamate <=> N-Acetyl-L-glutamate. Acetyl-CoA + L-Glutamate <=> CoA + N-Acetyl-L-glutamate (R00259, EC 2.3.1.1). Catalysed by glutamate N-acetyltransferase / amino-acid N-acetyltransferase: argJ (MLASG1_1565).
- N-Acetyl-L-glutamate <=> N-Acetyl-L-glutamate 5-phosphate. ATP + N-Acetyl-L-glutamate <=> ADP + N-Acetyl-L-glutamate 5-phosphate (R02649, EC 2.7.2.8). Catalysed by acetylglutamate kinase: argB (MLASG1_0673).
- Protoporphyrin <=> Magnesium protoporphyrin. ATP + Protoporphyrin + Magnesium cation + H2O <=> ADP + Orthophosphate + Magnesium protoporphyrin + 2 H+ (R03877, EC 6.6.1.1). Catalysed by magnesium chelatase subunit I: MLASG1_0250.
- 3-Phospho-D-glycerate <=> 3-Phospho-D-glyceroyl phosphate. ATP + 3-Phospho-D-glycerate <=> ADP + 3-Phospho-D-glyceroyl phosphate (R01512, EC 2.7.2.3). Catalysed by phosphoglycerate kinase: pgk (MLASG1_0114).
- 3-Phospho-D-glycerate <=> 3-Phosphonooxypyruvate. 3-Phospho-D-glycerate + NAD+ <=> 3-Phosphonooxypyruvate + NADH + H+ (R01513, EC 1.1.1.95). Catalysed by D-3-phosphoglycerate dehydrogenase / 2-oxoglutarate reductase: serA (MLASG1_0915).
- L-Serine <=> O-Phospho-L-serine. O-Phospho-L-serine + H2O <=> L-Serine + Orthophosphate (R00582, EC 3.1.3.3). Catalysed by phosphoserine phosphatase: MLASG1_1124.
- 2-(2'-Methylthio)ethylmalic acid <=> 3-(2'-Methylthio)ethylmalic acid (R08620, EC 4.2.1.170). Catalysed by 3-isopropylmalate/(R)-2-methylmalate dehydratase large subunit: leuC.
- 2-Oxo-5-methylthiopentanoic acid <=> Homomethionine. 2-Oxo-5-methylthiopentanoic acid + L-Amino acid <=> Homomethionine + 2-Oxo acid (R08622, EC 2.6.1.-). Catalysed by branched-chain amino acid aminotransferase: ilvE.
- L-Homocysteine <=> L-Methionine. 5-Methyltetrahydropteroyltri-L-glutamate + L-Homocysteine <=> Tetrahydropteroyltri-L-glutamate + L-Methionine (R04405, EC 2.1.1.14). Catalysed by 5-methyltetrahydropteroyltriglutamate--homocysteine methyltransferase: metE (MLASG1_0536).
- 2-Phospho-D-glycerate <=> Phosphoenolpyruvate. 2-Phospho-D-glycerate <=> Phosphoenolpyruvate + H2O (R00658, EC 4.2.1.11). Catalysed by enolase 1/2/3: eno (MLASG1_0042).
- 2-Phospho-D-glycerate <=> 3-Phospho-D-glycerate (R01518, EC 5.4.2.12). Catalysed by 2,3-bisphosphoglycerate-independent phosphoglycerate mutase: apgM (MLASG1_0241), apgM (MLASG1_0353).
- Ammonia <=> L-Glutamine. L-Glutamine + H2O <=> L-Glutamate + Ammonia (R00256, EC 3.5.1.2, 6.3.5.5). Catalysed by carbamoyl-phosphate synthase small subunit: carA; phosphoribosylformylglycinamidine synthase subunit PurQ / glutaminase: purQ (MLASG1_0552).
- Phosphatidylserine <=> Phosphatidylethanolamine. Phosphatidylserine <=> Phosphatidylethanolamine + CO2 (R02055, EC 4.1.1.65). Catalysed by phosphatidylserine decarboxylase: asd (MLASG1_1383).
- ADP <=> ATP. ATP + NDP <=> ADP + Nucleoside triphosphate (R00331, EC 2.7.4.6). Catalysed by nucleoside-diphosphate kinase: ndk (MLASG1_1197).
- N-Acetyl-L-glutamate 5-semialdehyde <=> N-Acetyl-L-glutamate 5-phosphate. N-Acetyl-L-glutamate 5-semialdehyde + Orthophosphate + NADP+ <=> N-Acetyl-L-glutamate 5-phosphate + NADPH + H+ (R03443, EC 1.2.1.38). Catalysed by N-acetyl-gamma-glutamyl-phosphate reductase: argC (MLASG1_1278).
- S-Adenosylmethioninamine + Putrescine <=> Spermidine. S-Adenosylmethioninamine + Putrescine <=> 5'-Methylthioadenosine + Spermidine (R01920, EC 2.5.1.16). Catalysed by spermidine synthase: speE (MLASG1_1135).
- D-Ribulose 5-phosphate <=> D-Xylulose 5-phosphate (R01529, EC 5.1.3.1). Catalysed by ribulose-phosphate 3-epimerase: rpe (MLASG1_0766).
- D-Fructose 1,6-bisphosphate <=> Glycerone phosphate + D-Glyceraldehyde 3-phosphate (R01068, EC 4.1.2.13). Catalysed by fructose 1,6-bisphosphate aldolase/phosphatase: fbp (MLASG1_1289); fructose-bisphosphate aldolase / 6-deoxy-5-ketofructose 1-phosphate synthase: MLASG1_0429; fructose-bisphosphate aldolase / 2-amino-3,7-dideoxy-D-threo-hept-6-ulosonate synthase: aroA (MLASG1_0944).
- D-Glyceraldehyde 3-phosphate <=> Glycerone phosphate (R01015, EC 5.3.1.1). Catalysed by triosephosphate isomerase (TIM): tpiA (MLASG1_0951).
- D-Glyceraldehyde 3-phosphate <=> 3-Phospho-D-glyceroyl phosphate. D-Glyceraldehyde 3-phosphate + Orthophosphate + NAD+ <=> 3-Phospho-D-glyceroyl phosphate + NADH + H+ (R01061, EC 1.2.1.59). Catalysed by glyceraldehyde-3-phosphate dehydrogenase (NAD(P)+) (phosphorylating): gap (MLASG1_0746).
- D-Glyceraldehyde 3-phosphate <=> 3-Phospho-D-glyceroyl phosphate. D-Glyceraldehyde 3-phosphate + Orthophosphate + NADP+ <=> 3-Phospho-D-glyceroyl phosphate + NADPH + H+ (R01063, EC 1.2.1.59). Catalysed by glyceraldehyde-3-phosphate dehydrogenase (NAD(P)+) (phosphorylating): gap.
- D-Glyceraldehyde 3-phosphate + D-Fructose 6-phosphate <=> D-Erythrose 4-phosphate + D-Xylulose 5-phosphate. D-Fructose 6-phosphate + D-Glyceraldehyde 3-phosphate <=> D-Erythrose 4-phosphate + D-Xylulose 5-phosphate (R01067, EC 2.2.1.1). Catalysed by transketolase: MLASG1_0765, MLASG1_0767.
- D-Glyceraldehyde 3-phosphate + Sedoheptulose 7-phosphate <=> D-Xylulose 5-phosphate + D-Ribose 5-phosphate. Sedoheptulose 7-phosphate + D-Glyceraldehyde 3-phosphate <=> D-Ribose 5-phosphate + D-Xylulose 5-phosphate (R01641, EC 2.2.1.1). Catalysed by transketolase: MLASG1_0765, MLASG1_0767.
- D-Ribose 5-phosphate <=> 5-Phospho-alpha-D-ribose 1-diphosphate. ATP + D-Ribose 5-phosphate <=> AMP + 5-Phospho-alpha-D-ribose 1-diphosphate (R01049, EC 2.7.6.1). Catalysed by ribose-phosphate pyrophosphokinase: prs (MLASG1_0299).
- D-Ribose 5-phosphate <=> D-Ribulose 5-phosphate (R01056, EC 5.3.1.6). Catalysed by ribose 5-phosphate isomerase A: rpiA (MLASG1_0383).
- D-Glyceraldehyde 3-phosphate + Sedoheptulose 7-phosphate <=> D-Erythrose 4-phosphate + D-Fructose 6-phosphate. Sedoheptulose 7-phosphate + D-Glyceraldehyde 3-phosphate <=> D-Erythrose 4-phosphate + D-Fructose 6-phosphate (R08575, EC 2.2.1.2). Catalysed by transaldolase: tal (MLASG1_1347).
- D-Fructose 6-phosphate <=> D-Fructose 1,6-bisphosphate. D-Fructose 1,6-bisphosphate + H2O <=> D-Fructose 6-phosphate + Orthophosphate (R00762, EC 3.1.3.11). Catalysed by fructose 1,6-bisphosphate aldolase/phosphatase: fbp.
- D-Fructose 1,6-bisphosphate <=> 6-Deoxy-5-ketofructose 1-phosphate. Methylglyoxal + D-Fructose 1,6-bisphosphate <=> D-Glyceraldehyde 3-phosphate + 6-Deoxy-5-ketofructose 1-phosphate (R10049, EC 2.2.1.11). Catalysed by fructose-bisphosphate aldolase / 6-deoxy-5-ketofructose 1-phosphate synthase: MLASG1_0429.
- L-Aspartate 4-semialdehyde + 6-Deoxy-5-ketofructose 1-phosphate <=> 2-Amino-3,7-dideoxy-D-threo-hept-6-ulosonic acid. L-Aspartate 4-semialdehyde + 6-Deoxy-5-ketofructose 1-phosphate <=> 2-Amino-3,7-dideoxy-D-threo-hept-6-ulosonic acid + Hydroxypyruvaldehyde phosphate (R08568, EC 2.2.1.10). Catalysed by fructose-bisphosphate aldolase / 2-amino-3,7-dideoxy-D-threo-hept-6-ulosonate synthase: aroA.
- 2-Amino-3,7-dideoxy-D-threo-hept-6-ulosonic acid <=> 3-Dehydroquinate. 2-Amino-3,7-dideoxy-D-threo-hept-6-ulosonic acid + H2O + NAD+ <=> 3-Dehydroquinate + Ammonia + NADH + H+ (R08569, EC 1.4.1.24). Catalysed by 3-dehydroquinate synthase II: aroB (MLASG1_0490).
- D-Fructose 6-phosphate <=> D-Fructose 1,6-bisphosphate. ADP + D-Fructose 6-phosphate <=> AMP + D-Fructose 1,6-bisphosphate (R05805, EC 2.7.1.146). Catalysed by ADP-dependent phosphofructokinase/glucokinase: pfkC (MLASG1_0234).
- 2-Oxoadipate <=> Glutaryl-CoA. 2-Oxoadipate + CoA + NAD+ <=> Glutaryl-CoA + CO2 + NADH + H+ (R01933, EC 1.2.1.-). Catalysed by dihydrolipoyl dehydrogenase: MLASG1_0109.
- Sirohydrochlorin <=> Nickel-sirohydrochlorin. Sirohydrochlorin + Nickel(2+) <=> Nickel-sirohydrochlorin + 2 H+ (R11626, EC 4.99.1.11). Catalysed by sirohydrochlorin cobalto/nickelchelatase: cbiX (MLASG1_0218).
- Nickel-sirohydrochlorin a,c-diamide <=> 15,17(3)-Seco-F430-17(3)-acid. ATP + Nickel-sirohydrochlorin a,c-diamide + 3 Reduced acceptor + H2O <=> ADP + Orthophosphate + 15,17(3)-Seco-F430-17(3)-acid + 3 Acceptor (R11628, EC 6.3.3.7). Catalysed by Ni-sirohydrochlorin a,c-diamide reductive cyclase subunit CfbD: cfbD (MLASG1_0179).
- 15,17(3)-Seco-F430-17(3)-acid <=> Coenzyme F430. 15,17(3)-Seco-F430-17(3)-acid + ATP <=> Coenzyme F430 + ADP + Orthophosphate (R11629, EC 6.4.1.9). Catalysed by coenzyme F430 synthetase: MLASG1_1035.
- Indole <=> L-Tryptophan. L-Serine + Indole <=> L-Tryptophan + H2O (R00674, EC 4.2.1.20). Catalysed by tryptophan synthase alpha chain: trpA; tryptophan synthase beta chain: trpB.
- S-Adenosyl-L-methionine <=> S-Adenosylmethioninamine. S-Adenosyl-L-methionine + H+ <=> S-Adenosylmethioninamine + CO2 (R00178, EC 4.1.1.50). Catalysed by S-adenosylmethionine decarboxylase: speH (MLASG1_1136).
- L-Arginine <=> Agmatine. L-Arginine <=> Agmatine + CO2 (R00566, EC 4.1.1.19). Catalysed by arginine decarboxylase: pdaD (MLASG1_1137).
- Agmatine <=> Putrescine. Agmatine + H2O <=> Putrescine + Urea (R01157, EC 3.5.3.11). Catalysed by agmatinase: MLASG1_1134.
- Prephenate <=> 3-(4-Hydroxyphenyl)pyruvate. Prephenate + NAD+ <=> 3-(4-Hydroxyphenyl)pyruvate + CO2 + NADH + H+ (R01728, EC 1.3.1.12). Catalysed by prephenate dehydrogenase: MLASG1_1062.
- (S)-Malate <=> Fumarate. (S)-Malate <=> Fumarate + H2O (R01082, EC 4.2.1.2). Catalysed by fumarate hydratase subunit alpha: MLASG1_0643; fumarate hydratase subunit beta: MLASG1_1389.
- alpha-D-Glucose 6-phosphate <=> beta-D-Glucose 6-phosphate (R02739, EC 5.3.1.9). Catalysed by glucose-6-phosphate isomerase: pgi (MLASG1_0235).
- alpha-D-Glucose 6-phosphate <=> beta-D-Fructose 6-phosphate (R02740, EC 5.3.1.9). Catalysed by glucose-6-phosphate isomerase: pgi.
- alpha-D-Glucose 6-phosphate <=> D-Fructose 6-phosphate (R13199, EC 5.3.1.9). Catalysed by glucose-6-phosphate isomerase: pgi.
- D-Glucose 6-phosphate <=> D-Fructose 6-phosphate (R00771, EC 5.3.1.9). Catalysed by glucose-6-phosphate isomerase: pgi.
- 1D-myo-Inositol 3-phosphate <=> myo-Inositol. 1D-myo-Inositol 3-phosphate + H2O <=> myo-Inositol + Orthophosphate (R01187, EC 3.1.3.25). Catalysed by myo-inositol-1(or 4)-monophosphatase: suhB (MLASG1_0797).
- Starch <=> D-Glucose 1-phosphate. Starch + Orthophosphate <=> Amylose + D-Glucose 1-phosphate (R02111, EC 2.4.1.1). Catalysed by glycogen phosphorylase: MLASG1_1265.
- Starch <=> Maltose + Dextrin. Starch <=> Dextrin + Maltose (R02112, EC 3.2.1.1). Catalysed by alpha-amylase: MLASG1_0240.
- Maltodextrin <=> Maltose. Maltodextrin + H2O <=> Maltose (R11262, EC 3.2.1.1). Catalysed by alpha-amylase: MLASG1_0240.
- Succinate <=> Succinyl-CoA. ATP + Succinate + CoA <=> ADP + Orthophosphate + Succinyl-CoA (R00405, EC 6.2.1.5). Catalysed by succinyl-CoA synthetase alpha subunit: sucD (MLASG1_0488); succinyl-CoA synthetase beta subunit: sucC (MLASG1_0061).
- Succinate <=> Fumarate. Fumarate + Coenzyme M + Coenzyme B <=> Succinate + Coenzyme M 7-mercaptoheptanoylthreonine-phosphate heterodisulfide (R10660, EC 1.3.4.1). Catalysed by fumarate reductase (CoM/CoB) subunit A: MLASG1_0610; fumarate reductase (CoM/CoB) subunit B: MLASG1_0788.
- Aminofructose 6-phosphate <=> Iminoerythrose 4-phosphate. Aminofructose 6-phosphate + D-Ribose 5-phosphate <=> Iminoerythrose 4-phosphate + Sedoheptulose 7-phosphate (R06590, EC 2.2.1.1). Catalysed by transketolase: MLASG1_0765, MLASG1_0767.
- AMP <=> ADP. ATP + AMP <=> 2 ADP (R00127, EC 2.7.4.3). Catalysed by adenylate kinase: adkA (MLASG1_1458); adenylate kinase: MLASG1_1228.
- IMP <=> 1-(5'-Phosphoribosyl)-5-formamido-4-imidazolecarboxamide. IMP + H2O <=> 1-(5'-Phosphoribosyl)-5-formamido-4-imidazolecarboxamide (R01127, EC 3.5.4.10). Catalysed by IMP cyclohydrolase: purO (MLASG1_0103).
- IMP <=> Xanthosine 5'-phosphate. IMP + NAD+ + H2O <=> Xanthosine 5'-phosphate + NADH + H+ (R01130, EC 1.1.1.205). Catalysed by IMP dehydrogenase: guaB (MLASG1_0965).
- Xanthosine 5'-phosphate <=> Xanthosine. Xanthosine 5'-phosphate + H2O <=> Xanthosine + Orthophosphate (R02719, EC 3.1.3.5). Catalysed by 5'/3'-nucleotidase: surE (MLASG1_0278).
- L-Asparagine <=> L-Aspartate. ATP + L-Aspartate + L-Glutamine + H2O <=> AMP + Diphosphate + L-Asparagine + L-Glutamate (R00578, EC 6.3.5.4). Catalysed by asparagine synthase (glutamine-hydrolysing): MLASG1_0870, MLASG1_1088.
- N-Acetylornithine <=> L-Ornithine. N-Acetylornithine + H2O <=> Acetate + L-Ornithine (R00669, EC 3.5.1.16). Catalysed by acetylornithine deacetylase: MLASG1_0681.
- 5-Phosphoribosylamine <=> 5-Phospho-alpha-D-ribose 1-diphosphate. 5-Phosphoribosylamine + Diphosphate + L-Glutamate <=> L-Glutamine + 5-Phospho-alpha-D-ribose 1-diphosphate + H2O (R01072, EC 2.4.2.14). Catalysed by amidophosphoribosyltransferase: purF (MLASG1_1547).
- L-Leucine <=> 4-Methyl-2-oxopentanoate. L-Leucine + 2-Oxoglutarate <=> 4-Methyl-2-oxopentanoate + L-Glutamate (R01090, EC 2.6.1.42). Catalysed by branched-chain amino acid aminotransferase: ilvE.
- beta-D-Glucose <=> beta-D-Glucose 6-phosphate. beta-D-Glucose + ADP <=> beta-D-Glucose 6-phosphate + AMP (R09086, EC 2.7.1.147). Catalysed by ADP-dependent phosphofructokinase/glucokinase: pfkC.
- Homoisocitrate <=> 2-Oxoadipate. Homoisocitrate + NAD+ <=> 2-Oxoadipate + CO2 + NADH + H+ (R01934, EC 1.1.1.87). Catalysed by methanogen homoisocitrate dehydrogenase: aksF (MLASG1_1116).
- N-Acetylornithine <=> N-Acetyl-L-glutamate 5-semialdehyde. N-Acetylornithine + 2-Oxoglutarate <=> N-Acetyl-L-glutamate 5-semialdehyde + L-Glutamate (R02283, EC 2.6.1.11). Catalysed by acetylornithine/N-succinyldiaminopimelate aminotransferase: argD (MLASG1_1604).
- 5-Phosphoribosylamine <=> 5'-Phosphoribosylglycinamide. ATP + 5-Phosphoribosylamine + Glycine <=> ADP + Orthophosphate + 5'-Phosphoribosylglycinamide (R04144, EC 6.3.4.13). Catalysed by phosphoribosylamine---glycine ligase: purD (MLASG1_1584).
- 5'-Phosphoribosyl-N-formylglycinamide <=> 2-(Formamido)-N1-(5'-phosphoribosyl)acetamidine. ATP + 5'-Phosphoribosyl-N-formylglycinamide + L-Glutamine + H2O <=> ADP + Orthophosphate + 2-(Formamido)-N1-(5'-phosphoribosyl)acetamidine + L-Glutamate (R04463, EC 6.3.5.3). Catalysed by phosphoribosylformylglycinamidine synthase subunit PurS: purS (MLASG1_0865); phosphoribosylformylglycinamidine synthase subunit PurQ / glutaminase: purQ; phosphoribosylformylglycinamidine synthase subunit PurL: purL (MLASG1_1196).
- 2-(Formamido)-N1-(5'-phosphoribosyl)acetamidine <=> Aminoimidazole ribotide. ATP + 2-(Formamido)-N1-(5'-phosphoribosyl)acetamidine <=> ADP + Orthophosphate + Aminoimidazole ribotide (R04208, EC 6.3.3.1). Catalysed by phosphoribosylformylglycinamidine cyclo-ligase: purM (MLASG1_1548).
- 5-Carboxyamino-1-(5-phospho-D-ribosyl)imidazole <=> 1-(5-Phospho-D-ribosyl)-5-amino-4-imidazolecarboxylate (R07405, EC 5.4.99.18). Catalysed by 5-(carboxyamino)imidazole ribonucleotide mutase: purE (MLASG1_1388).
- 1-(5-Phospho-D-ribosyl)-5-amino-4-imidazolecarboxylate <=> 1-(5'-Phosphoribosyl)-5-amino-4-(N-succinocarboxamide)-imidazole. ATP + 1-(5-Phospho-D-ribosyl)-5-amino-4-imidazolecarboxylate + L-Aspartate <=> ADP + Orthophosphate + 1-(5'-Phosphoribosyl)-5-amino-4-(N-succinocarboxamide)-imidazole (R04591, EC 6.3.2.6). Catalysed by phosphoribosylaminoimidazole-succinocarboxamide synthase: purC (MLASG1_0864).
- 1-(5'-Phosphoribosyl)-5-amino-4-(N-succinocarboxamide)-imidazole <=> 1-(5'-Phosphoribosyl)-5-amino-4-imidazolecarboxamide. 1-(5'-Phosphoribosyl)-5-amino-4-(N-succinocarboxamide)-imidazole <=> Fumarate + 1-(5'-Phosphoribosyl)-5-amino-4-imidazolecarboxamide (R04559, EC 4.3.2.2). Catalysed by adenylosuccinate lyase: purB (MLASG1_0877).
- 1-(5'-Phosphoribosyl)-5-amino-4-imidazolecarboxamide <=> 1-(5'-Phosphoribosyl)-5-formamido-4-imidazolecarboxamide. Formate + ATP + 1-(5'-Phosphoribosyl)-5-amino-4-imidazolecarboxamide <=> ADP + Orthophosphate + 1-(5'-Phosphoribosyl)-5-formamido-4-imidazolecarboxamide (R06975, EC 6.3.4.23). Catalysed by 5-formaminoimidazole-4-carboxamide-1-(beta)-D-ribofuranosyl 5'-monophosphate synthetase: purP (MLASG1_0751).
- 5'-Phosphoribosylglycinamide <=> 5'-Phosphoribosyl-N-formylglycinamide. Formate + ATP + 5'-Phosphoribosylglycinamide <=> ADP + Orthophosphate + 5'-Phosphoribosyl-N-formylglycinamide (R06974, EC 6.3.1.21). Catalysed by phosphoribosylglycinamide formyltransferase 2: purT (MLASG1_0404).
- Homoisocitrate <=> (Z)-But-1-ene-1,2,4-tricarboxylate. Homoisocitrate <=> (Z)-But-1-ene-1,2,4-tricarboxylate + H2O (R04371, EC 4.2.1.114). Catalysed by methanogen homoaconitase large subunit: hacA; methanogen homoaconitase small subunit: hacB.
- alpha-D-Glucose <=> alpha-D-Glucose 6-phosphate. alpha-D-Glucose + ADP <=> alpha-D-Glucose 6-phosphate + AMP (R09085, EC 2.7.1.147). Catalysed by ADP-dependent phosphofructokinase/glucokinase: pfkC.
- UDP-glucose <=> D-Glucose 1-phosphate. UTP + D-Glucose 1-phosphate <=> Diphosphate + UDP-glucose (R00289, EC 2.7.7.9). Catalysed by UTP--glucose-1-phosphate uridylyltransferase: MLASG1_1102.
- Enzyme N6-(dihydrolipoyl)lysine + NAD+ <=> Enzyme N6-(lipoyl)lysine + NADH + H+ (R07618, EC 1.8.1.4). Catalysed by dihydrolipoyl dehydrogenase: MLASG1_0109.

Other genes on the map:
- MLASG1_0823: conserved protein of unknown function [K28013; EC 4.3.1.12]

Modules complete in this genome:
- Lysine biosynthesis, DAP aminotransferase pathway, aspartate => lysine (M00527)
- Valine/isoleucine biosynthesis, pyruvate => valine / 2-oxobutanoate => isoleucine (M00019)
- Tryptophan biosynthesis, chorismate => tryptophan (M00023)
- C10-C20 isoprenoid biosynthesis, bacteria (M00364)
- C10-C20 isoprenoid biosynthesis, archaea (M00365)
- Threonine biosynthesis, aspartate => homoserine => threonine (M00018)
- Leucine biosynthesis, 2-oxoisovalerate => 2-oxoisocaproate (M00432)
- C5 isoprenoid biosynthesis, mevalonate pathway, archaea (M00849)
- dTDP-L-Rha biosynthesis, Glc-1P => dTDP-L-Rha (M00793)

Related pathways:
- Glycolysis / Gluconeogenesis; Citrate cycle (TCA cycle); Pentose phosphate pathway; Ascorbate and aldarate metabolism; Arginine biosynthesis; Purine metabolism; Alanine, aspartate and glutamate metabolism; Glycine, serine and threonine metabolism; Monobactam biosynthesis; Cysteine and methionine metabolism; Valine, leucine and isoleucine degradation; Valine, leucine and isoleucine biosynthesis; Lysine biosynthesis; Histidine metabolism; Tryptophan metabolism; Phenylalanine, tyrosine and tryptophan biosynthesis; Novobiocin biosynthesis; Starch and sucrose metabolism; Streptomycin biosynthesis; Polyketide sugar unit biosynthesis; Acarbose and validamycin biosynthesis; Glycerophospholipid metabolism; Glyoxylate and dicarboxylate metabolism; Butanoate metabolism; Riboflavin metabolism; Pantothenate and CoA biosynthesis; Porphyrin metabolism; Terpenoid backbone biosynthesis; Biosynthesis of various plant secondary metabolites
